AGORA2 Shigella flexneri K 227, a genome-scale metabolic model of Shigella flexneri K 227: subsystems with one or two reactions

Carbon fixation pathways in prokaryotes
- 3-hydroxypropanoyl-CoA(4-) <=> H2O + acryloyl-CoA(4-) in the cytosol. 3-Hydroxypropionyl-CoA hydro-lyase, encoded by SFK227_RS14220.

Aminobenzoate degradation
- 4-nitrophenyl phosphate(2-) + H2O => H+ + phosphate + 4-Hydroxynitrobenzene, p-Nitrophenol in the cytosol. 4-Nitrophenyl phosphate phosphohydrolase (EC 3.1.3.1, 3.1.3.2, 3.1.3.41), encoded by SFK227_RS01410.
- Benzamide + H2O => benzoate + Ammonium in the cytosol. Acylamide aminohydrolase (EC 3.5.1.4), encoded by SFK227_RS01150.

Beta-alanine metabolism
- 4-Aminobutanal + H2O + NAD+ => 4-Aminobutanoate + 2 H+ + NADH in the cytosol. Aminobutyraldehyde Dehydrogenase (EC 1.2.1.-, 1.2.1.19, 1.2.1.3), encoded by SFK227_RS10025.
- L-aspartate + H+ => beta-alanine + CO2 in the cytosol. Aspartate 1-Decarboxylase (EC 4.1.1.11, 4.1.1.15), encoded by 766147.3.136.peg.

Transport, extracellular
- Benzamide [extracellular space] <=> Benzamide [periplasm]. Benzamide diffusion extracellular to periplasm, no gene assigned.

Nucleotide sugar metabolism
- dTTP + D-Glucose 1-phosphate + H+ => dTDP-glucose(2-) + Diphosphate in the cytosol. Glucose-1-Phosphate Thymidylyltransferase (EC 2.7.7.24), encoded by SFK227_RS12280 or SFK227_RS20955.
- dTDP-glucose(2-) => dTDP-4-dehydro-6-deoxy-alpha-D-glucose(2-) + H2O in the cytosol. DTDPglucose 4, 6-Dehydratase (EC 4.2.1.46), encoded by SFK227_RS20960 or SFK227_RS12290.

tRNA Charging
- L-Glutamyl-tRNA(Glu) + H+ + NADPH => L-Glutamate 1-semialdehyde + NADP+ + tRNA (Glu) in the cytosol. glutamyl-tRNA reductase (EC 1.2.1.70), encoded by SFK227_RS06645.
- ATP + L-glutamate + tRNA (Glu) => AMP + L-Glutamyl-tRNA(Glu) + Diphosphate in the cytosol. Glutamyl-tRNA synthetase (EC 6.1.1.17), no gene assigned.

Miscellaneous
- CO2 + H2O <=> H+ + Bicarbonate in the cytosol. Carboxylic Acid Dissociation (EC 4.2.1.1), encoded by SFK227_RS00620.

Squalene and cholesterol synthesis
- Isopentenyl diphosphate <=> Dimethylallyl diphosphate in the cytosol. Isopentenyl-Diphosphate D-Isomerase (EC 5.3.3.2), encoded by SFK227_RS17575.

Oxidative phosphorylation
- H2O + Diphosphate => H+ + 2 phosphate in the cytosol. Inorganic Diphosphatase (EC 3.6.1.1), encoded by SFK227_RS24025.

Lipoate metabolism
- ATP + Lipoate <=> lipoyl-AMP(1-) + Diphosphate in the cytosol. RE1944 (EC 2.3.1.65), encoded by SFK227_RS25540 or SFK227_RS25535 or SFK227_RS25545.

Selenoamino acid metabolism
- ATP + H2O + Selenide => AMP + phosphate + Selenophosphate in the cytosol. Selenophosphate Synthase (EC 2.7.9.3), encoded by SFK227_RS08625.

Naphthalene degradation
- Naphthyl-2-methyl-succinic acid + Succinyl-CoA <=> Naphthyl-2-methyl-succinyl-CoA + Succinate in the cytosol. Acetyl-CoA:acetoacetyl-CoA transferase, alpha subunit (EC 2.8.3.8) (EC 2.8.3.-), encoded by SFK227_RS08995 and SFK227_RS08995.

ROS detoxification
- 2 H+ + 2 superoxide => Hydrogen peroxide + O2 in the cytosol. Superoxide Dismutase (EC 1.15.1.1), encoded by SFK227_RS20070 or SFK227_RS09195 or SFK227_RS09255.
- Hydrogen peroxide + Reduced thioredoxin => 2 H2O + Oxidized thioredoxin in the cytosol. hydrogen peroxide reductase (thioredoxin) (EC 1.11.1.7), encoded by SFK227_RS21000.